EMBL GEMs Parascardovia denticolens DSM 10105 JCM 12538: Inorganic Ion Transport and Metabolism
Organism: Parascardovia denticolens DSM 10105 JCM 12538
20 reactions and 8 genes.
The model file names no subsystems; reactions are grouped by the subsystem or pathway that their identifiers have in BiGG, VMH, KEGG or MetaCyc, so a group may be only a fragment of its pathway.

1. Chloride transport out via proton antiport (2:1) (periplasm)
   H+ [cytosol] + 2 Chloride [periplasm] => 2 Chloride [cytosol] + H+ [periplasm]
   Genes: WP_006288378.1 or WP_006289258.1

2. Ferroxidase, EC 1.16.3.1
   4 Fe2+ + 4 H+ + O2 => 4 Fe3+ + 2 H2O  (periplasm)

3. Hydrogen sulfide oxidation
   Hydrogen sulfide + 2 O2 => 2 H+ + Sulfate  (cytosol)

4. Mercury (Hg+2) ABC transporter (periplasm)
   ATP [cytosol] + H2O [cytosol] + Hg2+ [cytosol] => ADP [cytosol] + H+ [cytosol] + Phosphate [cytosol] + Hg2+ [periplasm]
   Genes: WP_006290578.1

5. Potassium transport in via proton symport (periplasm)
   H+ [periplasm] + Potassium [periplasm] => H+ [cytosol] + Potassium [cytosol]
   Genes: WP_006290821.1

6. Magnesium (Mg+2) ABC transporter (ubtake, periplasm), EC 3.6.3.2
   ATP [cytosol] + H2O [cytosol] + Magnesium [periplasm] => ADP [cytosol] + H+ [cytosol] + Magnesium [cytosol] + Phosphate [cytosol]
   Genes: WP_006289309.1 or WP_036737490.1

7. Sodium proton antiporter (H:NA is 2) (periplasm)
   Sodium [cytosol] + 2 H+ [periplasm] => 2 H+ [cytosol] + Sodium [periplasm]
   Genes: WP_006290520.1

8. Ammonia reversible transport (periplasm)
   Ammonium [periplasm] <=> Ammonium [cytosol]
   Genes: none (spontaneous)

9. O2 transport via diffusion (periplasm)
   O2 [periplasm] <=> O2 [cytosol]
   Genes: none (spontaneous)

10. Phosphate transport via ABC system (uptake, periplasm), EC 3.6.3.27
   ATP [cytosol] + H2O [cytosol] + Phosphate [periplasm] => ADP [cytosol] + H+ [cytosol] + 2 Phosphate [cytosol]

11. Cadmium (Cd+2) ABC transporter (periplasm), EC 3.6.3.46
   ATP [cytosol] + Cadmium [cytosol] + H2O [cytosol] => ADP [cytosol] + H+ [cytosol] + Phosphate [cytosol] + Cadmium [periplasm]
   Genes: WP_006290578.1

12. Cadmium (+2) transport in via permease (no H+)
   Cadmium [periplasm] => Cadmium [cytosol]

13. Cobalt (Co+2) ABC transporter (periplasm)
   ATP [cytosol] + Co2+ [cytosol] + H2O [cytosol] => ADP [cytosol] + H+ [cytosol] + Phosphate [cytosol] + Co2+ [periplasm]
   Genes: WP_006290578.1

14. Cobalt transport in via permease (no H+)
   Co2+ [periplasm] => Co2+ [cytosol]

15. Copper (Cu+2) ABC transporter (periplasm), EC 3.6.3.4
   ATP [cytosol] + Cu2+ [cytosol] + H2O [cytosol] => ADP [cytosol] + H+ [cytosol] + Phosphate [cytosol] + Cu2+ [periplasm]
   Genes: WP_006289110.1 or WP_006290578.1

16. Copper transport in via permease (no H+)
   Cu2+ [periplasm] => Cu2+ [cytosol]

17. Nickle (Ni+2) ABC transporter (periplasm), EC 3.6.3.24
   ATP [cytosol] + H2O [cytosol] + Nickel [cytosol] => ADP [cytosol] + H+ [cytosol] + Phosphate [cytosol] + Nickel [periplasm]
   Genes: WP_006290578.1

18. Nickel transport via ABC system (uptake, periplasm), EC 3.6.3.24
   ATP [cytosol] + H2O [cytosol] + Nickel [periplasm] => ADP [cytosol] + H+ [cytosol] + Nickel [cytosol] + Phosphate [cytosol]
   Genes: WP_036737490.1

19. Zinc (Zn+2) ABC transporter, efflux (periplasm), EC 3.6.3.5
   ATP [cytosol] + H2O [cytosol] + Zinc [cytosol] => ADP [cytosol] + H+ [cytosol] + Phosphate [cytosol] + Zinc [periplasm]
   Genes: WP_006290578.1

20. Zinc transport in via permease (no H+)
   Zinc [periplasm] => Zinc [cytosol]

Genes: WP_006290578.1, WP_006288378.1, WP_006289258.1, WP_006289110.1, WP_006290821.1, WP_006289309.1, WP_036737490.1, WP_006290520.1